agita_genomic (mishakula-group/Dechloromonas_agitata_GSM): NAD salvage pathway III (to nicotinamide riboside)
Organism: an organism or community that the file does not name
15 reactions and 4 genes.

- H2O-c0 + NAD-c0 → 2 H+-c0 + AMP-c0 + Nicotinamide ribonucleotide-c0 in the cytosol. NAD+ phosphohydrolase (EC 3.6.1.9, 3.6.1.12, 3.6.1.65), encoded by NZ_KI912532_1_2679680_2680441 or NZ_KI912532_1_3502391_3501948 or NZ_KI912532_1_676148_675546. KEGG R00103; MetaNetX MNXR101861.
- H2O-c0 + AMP-c0 → Phosphate-c0 + Adenosine-c0 in the cytosol. Adenosine 5'-monophosphate phosphohydrolase (EC 3.1.3.5), encoded by NZ_KI912532_1_2383182_2383916. KEGG R00183; MetaNetX MNXR102037.
- H2O-c0 + Nicotinamide ribonucleotide-c0 → Phosphate-c0 + N-Ribosylnicotinamide-c0 in the cytosol. Nicotinamide ribonucleotide phosphohydrolase (EC 3.1.3.5), encoded by NZ_KI912532_1_2383182_2383916. KEGG R02323; MetaNetX MNXR101970.
- H2O-c0 + CMP-c0 → Phosphate-c0 + Cytidine-c0 in the cytosol. Cytidine-5'-monophosphate phosphohydrolase (EC 3.1.3.5), encoded by NZ_KI912532_1_2383182_2383916. KEGG R00511; MetaNetX MNXR102034.
- H2O-c0 + UMP-c0 → Phosphate-c0 + Uridine-c0 in the cytosol. Uridine 5'-monophosphate phosphohydrolase (EC 3.1.3.5), encoded by NZ_KI912532_1_2383182_2383916. KEGG R00963; MetaNetX MNXR102032.
- H2O-c0 + IMP-c0 → Phosphate-c0 + Inosine-c0 in the cytosol. Inosine 5'-monophosphate phosphohydrolase (EC 3.1.3.5), encoded by NZ_KI912532_1_2383182_2383916. KEGG R01126; MetaNetX MNXR102030.
- H2O-c0 + GMP-c0 → Phosphate-c0 + Guanosine-c0 in the cytosol. Guanosine 5'-monophosphate phosphohydrolase (EC 3.1.3.5), encoded by NZ_KI912532_1_2383182_2383916. KEGG R01227; MetaNetX MNXR100381.
- H2O-c0 + dTMP-c0 → Phosphate-c0 + Thymidine-c0 in the cytosol. Thymidylate 5'-phosphohydrolase (EC 3.1.3.5), encoded by NZ_KI912532_1_2383182_2383916. KEGG R01569; MetaNetX MNXR102035.
- H2O-c0 + dGMP-c0 → Phosphate-c0 + Deoxyguanosine-c0 in the cytosol. 2'-Deoxyguanosine 5'-monophosphate phosphohydrolase (EC 3.1.3.5), encoded by NZ_KI912532_1_2383182_2383916. KEGG R01968; MetaNetX MNXR102038.
- H2O-c0 + dAMP-c0 → Phosphate-c0 + Deoxyadenosine-c0 in the cytosol. 2'-Deoxyadenosine 5'-monophosphate phosphohydrolase (EC 3.1.3.5), encoded by NZ_KI912532_1_2383182_2383916. KEGG R02088; MetaNetX MNXR102036.
- H2O-c0 + dUMP-c0 → Phosphate-c0 + Deoxyuridine-c0 in the cytosol. 2'-Deoxyuridine 5'-monophosphate phosphohydrolase (EC 3.1.3.5), encoded by NZ_KI912532_1_2383182_2383916. KEGG R02102; MetaNetX MNXR102028.
- H2O-c0 + XMP-c0 → Phosphate-c0 + Xanthosine-c0 in the cytosol. Xanthosine 5'-phosphate phosphohydrolase (EC 3.1.3.5), encoded by NZ_KI912532_1_2383182_2383916. KEGG R02719; MetaNetX MNXR102029.
- H2O-c0 + Deamido-NAD-c0 → 2 H+-c0 + AMP-c0 + Nicotinate ribonucleotide-c0 in the cytosol. Deamino-NAD+ nucleotidohydrolase (EC 3.6.1.9, 3.6.1.12, 3.6.1.65), encoded by NZ_KI912532_1_2679680_2680441 or NZ_KI912532_1_3502391_3501948 or NZ_KI912532_1_676148_675546. KEGG R03004; MetaNetX MNXR97624.
- H2O-c0 + Nicotinate ribonucleotide-c0 → Phosphate-c0 + Nicotinate D-ribonucleoside-c0 in the cytosol. Nicotinate D-ribonucleotide phosphohydrolase (EC 3.1.3.5), encoded by NZ_KI912532_1_2383182_2383916. KEGG R03346; MetaNetX MNXR102027.
- H2O-c0 + dIMP-c0 → Phosphate-c0 + Deoxyinosine-c0 in the cytosol. 5'-nucleotidase (dIMP) (EC 3.1.3.5), encoded by NZ_KI912532_1_2383182_2383916.